miBC2022_Adlercreutzia_murintestinalis_DSM112345-draft (thh32/MiMiC2), a genome-scale metabolic model of an organism or community that the file does not name: subsystems with one or two reactions (part 1 of 4)

1. glyoxylate carboxy-lyase (dimerizing; tartronate-semialdehyde-forming), EC 4.1.1.47
   H+ + 2 Glyoxalate → CO2 + Tartronate semialdehyde  (cytosol)
   Genes: NODE_6_length_107690_cov_14.744919_83811_82114
Subsystem: glycolate and glyoxylate degradation I

1. pyruvate:thiamin diphosphate acetaldehydetransferase (decarboxylating), EC 2.2.1.6, 4.1.3.18
   Pyruvate + H+ + TPP → CO2 + 2-Hydroxyethyl-ThPP  (cytosol)
   Genes: NODE_6_length_107690_cov_14.744919_83811_82117
Subsystem: pyruvate fermentation to acetoin III

1. pyruvate:thiamin diphosphate acetaldehydetransferase (decarboxylating), EC 2.2.1.6, 4.1.3.18
   Pyruvate + H+ + TPP → CO2 + 2-Hydroxyethyl-ThPP  (cytosol)
   Genes: NODE_6_length_107690_cov_14.744919_83811_82117
2. Glycerol:NAD+ oxidoreductase, EC 1.1.1.21, 1.1.1.139
   NAD + Glycerol ⇌ H+ + NADH + D-Glyceraldehyde  (cytosol)
   Genes: NODE_10_length_88145_cov_15.528648_11182_11967
Subsystem: L-methionine degradation III

1. pyruvate:thiamin diphosphate acetaldehydetransferase (decarboxylating), EC 2.2.1.6, 4.1.3.18
   Pyruvate + H+ + TPP → CO2 + 2-Hydroxyethyl-ThPP  (cytosol)
   Genes: NODE_6_length_107690_cov_14.744919_83811_82117
2. Glycerol:NAD+ oxidoreductase, EC 1.1.1.21, 1.1.1.139
   NAD + Glycerol ⇌ H+ + NADH + D-Glyceraldehyde  (cytosol)
   Genes: NODE_10_length_88145_cov_15.528648_11182_11967
Subsystem: pyruvate fermentation to ethanol II

1. pyruvate:thiamin diphosphate acetaldehydetransferase (decarboxylating), EC 2.2.1.6, 4.1.3.18
   Pyruvate + H+ + TPP → CO2 + 2-Hydroxyethyl-ThPP  (cytosol)
   Genes: NODE_6_length_107690_cov_14.744919_83811_82117
Subsystem: pyruvate fermentation to acetate VIII

1. pyruvate:thiamin diphosphate acetaldehydetransferase (decarboxylating), EC 2.2.1.6, 4.1.3.18
   Pyruvate + H+ + TPP → CO2 + 2-Hydroxyethyl-ThPP  (cytosol)
   Genes: NODE_6_length_107690_cov_14.744919_83811_82117
Subsystem: acetaldehyde biosynthesis II

1. pyruvate:thiamin diphosphate acetaldehydetransferase (decarboxylating), EC 2.2.1.6, 4.1.3.18
   Pyruvate + H+ + TPP → CO2 + 2-Hydroxyethyl-ThPP  (cytosol)
   Genes: NODE_6_length_107690_cov_14.744919_83811_82117
Subsystem: pyruvate decarboxylation to acetyl CoA

1. 2-Nitropropane:oxygen 2-oxidoreductase, EC 1.13.12.16, 1.13.11.32
   O2 + 2 2-Nitropropane → 2 H+ + 2 Nitrite + 2 Acetone  (cytosol)
   Genes: NODE_1_length_149582_cov_16.118143_54635_53715
Subsystem: alkylnitronates degradation

1. ATP phosphohydrolase (protein-secreting), EC 7.6.2.2, 3.6.3.44
   H2O + ATP → H+ + ADP + Phosphate  (cytosol)
   Genes: ((NODE_10_length_88145_cov_15.528648_40972_39170 or NODE_10_length_88145_cov_15.528648_38909_37389 or NODE_10_length_88145_cov_15.528648_6199_4745 or NODE_10_length_88145_cov_15.528648_29299_29991 or NODE_12_length_66642_cov_15.469842_37907_37032 or NODE_16_length_57780_cov_17.549400_41435_42181 or NODE_1_length_149582_cov_16.118143_43118_43858 or NODE_23_length_30462_cov_14.900444_26332_25616 or NODE_4_length_115704_cov_15.008121_106927_106004 or NODE_4_length_115704_cov_15.008121_17070_17837 or NODE_4_length_115704_cov_15.008121_15859_16662 or NODE_5_length_114693_cov_14.935855_68572_70155 or NODE_5_length_114693_cov_14.935855_62686_60968 or NODE_7_length_93220_cov_16.225363_75551_74049 or NODE_8_length_92027_cov_14.737673_61992_60541 or NODE_8_length_92027_cov_14.737673_30570_29593) and NODE_14_length_62154_cov_15.317010_8221_9027 and NODE_15_length_57909_cov_14.628095_32020_34887 and NODE_4_length_115704_cov_15.008121_56774_58327 and NODE_4_length_115704_cov_15.008121_59370_60716 and NODE_5_length_114693_cov_14.935855_70425_72203 and NODE_5_length_114693_cov_14.935855_63999_62743) or NODE_19_length_43065_cov_17.716316_17293_17973
Subsystem: arsenic detoxification (yeast)

1. ATP phosphohydrolase (protein-secreting), EC 7.6.2.2, 3.6.3.44
   H2O + ATP → H+ + ADP + Phosphate  (cytosol)
   Genes: ((NODE_10_length_88145_cov_15.528648_40972_39170 or NODE_10_length_88145_cov_15.528648_38909_37389 or NODE_10_length_88145_cov_15.528648_6199_4745 or NODE_10_length_88145_cov_15.528648_29299_29991 or NODE_12_length_66642_cov_15.469842_37907_37032 or NODE_16_length_57780_cov_17.549400_41435_42181 or NODE_1_length_149582_cov_16.118143_43118_43858 or NODE_23_length_30462_cov_14.900444_26332_25616 or NODE_4_length_115704_cov_15.008121_106927_106004 or NODE_4_length_115704_cov_15.008121_17070_17837 or NODE_4_length_115704_cov_15.008121_15859_16662 or NODE_5_length_114693_cov_14.935855_68572_70155 or NODE_5_length_114693_cov_14.935855_62686_60968 or NODE_7_length_93220_cov_16.225363_75551_74049 or NODE_8_length_92027_cov_14.737673_61992_60541 or NODE_8_length_92027_cov_14.737673_30570_29593) and NODE_14_length_62154_cov_15.317010_8221_9027 and NODE_15_length_57909_cov_14.628095_32020_34887 and NODE_4_length_115704_cov_15.008121_56774_58327 and NODE_4_length_115704_cov_15.008121_59370_60716 and NODE_5_length_114693_cov_14.935855_70425_72203 and NODE_5_length_114693_cov_14.935855_63999_62743) or NODE_19_length_43065_cov_17.716316_17293_17973
Subsystem: arsenate detoxification III (mycothiol)

1. ATP phosphohydrolase (protein-secreting), EC 7.6.2.2, 3.6.3.44
   H2O + ATP → H+ + ADP + Phosphate  (cytosol)
   Genes: ((NODE_10_length_88145_cov_15.528648_40972_39170 or NODE_10_length_88145_cov_15.528648_38909_37389 or NODE_10_length_88145_cov_15.528648_6199_4745 or NODE_10_length_88145_cov_15.528648_29299_29991 or NODE_12_length_66642_cov_15.469842_37907_37032 or NODE_16_length_57780_cov_17.549400_41435_42181 or NODE_1_length_149582_cov_16.118143_43118_43858 or NODE_23_length_30462_cov_14.900444_26332_25616 or NODE_4_length_115704_cov_15.008121_106927_106004 or NODE_4_length_115704_cov_15.008121_17070_17837 or NODE_4_length_115704_cov_15.008121_15859_16662 or NODE_5_length_114693_cov_14.935855_68572_70155 or NODE_5_length_114693_cov_14.935855_62686_60968 or NODE_7_length_93220_cov_16.225363_75551_74049 or NODE_8_length_92027_cov_14.737673_61992_60541 or NODE_8_length_92027_cov_14.737673_30570_29593) and NODE_14_length_62154_cov_15.317010_8221_9027 and NODE_15_length_57909_cov_14.628095_32020_34887 and NODE_4_length_115704_cov_15.008121_56774_58327 and NODE_4_length_115704_cov_15.008121_59370_60716 and NODE_5_length_114693_cov_14.935855_70425_72203 and NODE_5_length_114693_cov_14.935855_63999_62743) or NODE_19_length_43065_cov_17.716316_17293_17973
2. xenobiotic-transporting ATPase, EC 7.6.2.2, 3.6.3.44
   H2O [cytosol] + ATP [cytosol] + Puromycin [cytosol] → H+ [cytosol] + ADP [cytosol] + Phosphate [cytosol] + Puromycin [extracellular space]
   Genes: (NODE_10_length_88145_cov_15.528648_40972_39170 or NODE_10_length_88145_cov_15.528648_38909_37389 or NODE_5_length_114693_cov_14.935855_68572_70155 or NODE_5_length_114693_cov_14.935855_62686_60968 or NODE_7_length_93220_cov_16.225363_75551_74049) and NODE_15_length_57909_cov_14.628095_32020_34887 and NODE_5_length_114693_cov_14.935855_70425_72203 and NODE_5_length_114693_cov_14.935855_63999_62743
Subsystem: oleandomycin activation/inactivation

1. ATP phosphohydrolase (protein-secreting), EC 7.6.2.2, 3.6.3.44
   H2O + ATP → H+ + ADP + Phosphate  (cytosol)
   Genes: ((NODE_10_length_88145_cov_15.528648_40972_39170 or NODE_10_length_88145_cov_15.528648_38909_37389 or NODE_10_length_88145_cov_15.528648_6199_4745 or NODE_10_length_88145_cov_15.528648_29299_29991 or NODE_12_length_66642_cov_15.469842_37907_37032 or NODE_16_length_57780_cov_17.549400_41435_42181 or NODE_1_length_149582_cov_16.118143_43118_43858 or NODE_23_length_30462_cov_14.900444_26332_25616 or NODE_4_length_115704_cov_15.008121_106927_106004 or NODE_4_length_115704_cov_15.008121_17070_17837 or NODE_4_length_115704_cov_15.008121_15859_16662 or NODE_5_length_114693_cov_14.935855_68572_70155 or NODE_5_length_114693_cov_14.935855_62686_60968 or NODE_7_length_93220_cov_16.225363_75551_74049 or NODE_8_length_92027_cov_14.737673_61992_60541 or NODE_8_length_92027_cov_14.737673_30570_29593) and NODE_14_length_62154_cov_15.317010_8221_9027 and NODE_15_length_57909_cov_14.628095_32020_34887 and NODE_4_length_115704_cov_15.008121_56774_58327 and NODE_4_length_115704_cov_15.008121_59370_60716 and NODE_5_length_114693_cov_14.935855_70425_72203 and NODE_5_length_114693_cov_14.935855_63999_62743) or NODE_19_length_43065_cov_17.716316_17293_17973
Subsystem: pyrimidine deoxyribonucleotides de novo biosynthesis IV

1. ATP phosphohydrolase (protein-secreting), EC 7.6.2.2, 3.6.3.44
   H2O + ATP → H+ + ADP + Phosphate  (cytosol)
   Genes: ((NODE_10_length_88145_cov_15.528648_40972_39170 or NODE_10_length_88145_cov_15.528648_38909_37389 or NODE_10_length_88145_cov_15.528648_6199_4745 or NODE_10_length_88145_cov_15.528648_29299_29991 or NODE_12_length_66642_cov_15.469842_37907_37032 or NODE_16_length_57780_cov_17.549400_41435_42181 or NODE_1_length_149582_cov_16.118143_43118_43858 or NODE_23_length_30462_cov_14.900444_26332_25616 or NODE_4_length_115704_cov_15.008121_106927_106004 or NODE_4_length_115704_cov_15.008121_17070_17837 or NODE_4_length_115704_cov_15.008121_15859_16662 or NODE_5_length_114693_cov_14.935855_68572_70155 or NODE_5_length_114693_cov_14.935855_62686_60968 or NODE_7_length_93220_cov_16.225363_75551_74049 or NODE_8_length_92027_cov_14.737673_61992_60541 or NODE_8_length_92027_cov_14.737673_30570_29593) and NODE_14_length_62154_cov_15.317010_8221_9027 and NODE_15_length_57909_cov_14.628095_32020_34887 and NODE_4_length_115704_cov_15.008121_56774_58327 and NODE_4_length_115704_cov_15.008121_59370_60716 and NODE_5_length_114693_cov_14.935855_70425_72203 and NODE_5_length_114693_cov_14.935855_63999_62743) or NODE_19_length_43065_cov_17.716316_17293_17973
Subsystem: ATP biosynthesis

1. ATP phosphohydrolase (protein-secreting), EC 7.6.2.2, 3.6.3.44
   H2O + ATP → H+ + ADP + Phosphate  (cytosol)
   Genes: ((NODE_10_length_88145_cov_15.528648_40972_39170 or NODE_10_length_88145_cov_15.528648_38909_37389 or NODE_10_length_88145_cov_15.528648_6199_4745 or NODE_10_length_88145_cov_15.528648_29299_29991 or NODE_12_length_66642_cov_15.469842_37907_37032 or NODE_16_length_57780_cov_17.549400_41435_42181 or NODE_1_length_149582_cov_16.118143_43118_43858 or NODE_23_length_30462_cov_14.900444_26332_25616 or NODE_4_length_115704_cov_15.008121_106927_106004 or NODE_4_length_115704_cov_15.008121_17070_17837 or NODE_4_length_115704_cov_15.008121_15859_16662 or NODE_5_length_114693_cov_14.935855_68572_70155 or NODE_5_length_114693_cov_14.935855_62686_60968 or NODE_7_length_93220_cov_16.225363_75551_74049 or NODE_8_length_92027_cov_14.737673_61992_60541 or NODE_8_length_92027_cov_14.737673_30570_29593) and NODE_14_length_62154_cov_15.317010_8221_9027 and NODE_15_length_57909_cov_14.628095_32020_34887 and NODE_4_length_115704_cov_15.008121_56774_58327 and NODE_4_length_115704_cov_15.008121_59370_60716 and NODE_5_length_114693_cov_14.935855_70425_72203 and NODE_5_length_114693_cov_14.935855_63999_62743) or NODE_19_length_43065_cov_17.716316_17293_17973
Subsystem: arsenate detoxification II

1. ATP phosphohydrolase (protein-secreting), EC 7.6.2.2, 3.6.3.44
   H2O + ATP → H+ + ADP + Phosphate  (cytosol)
   Genes: ((NODE_10_length_88145_cov_15.528648_40972_39170 or NODE_10_length_88145_cov_15.528648_38909_37389 or NODE_10_length_88145_cov_15.528648_6199_4745 or NODE_10_length_88145_cov_15.528648_29299_29991 or NODE_12_length_66642_cov_15.469842_37907_37032 or NODE_16_length_57780_cov_17.549400_41435_42181 or NODE_1_length_149582_cov_16.118143_43118_43858 or NODE_23_length_30462_cov_14.900444_26332_25616 or NODE_4_length_115704_cov_15.008121_106927_106004 or NODE_4_length_115704_cov_15.008121_17070_17837 or NODE_4_length_115704_cov_15.008121_15859_16662 or NODE_5_length_114693_cov_14.935855_68572_70155 or NODE_5_length_114693_cov_14.935855_62686_60968 or NODE_7_length_93220_cov_16.225363_75551_74049 or NODE_8_length_92027_cov_14.737673_61992_60541 or NODE_8_length_92027_cov_14.737673_30570_29593) and NODE_14_length_62154_cov_15.317010_8221_9027 and NODE_15_length_57909_cov_14.628095_32020_34887 and NODE_4_length_115704_cov_15.008121_56774_58327 and NODE_4_length_115704_cov_15.008121_59370_60716 and NODE_5_length_114693_cov_14.935855_70425_72203 and NODE_5_length_114693_cov_14.935855_63999_62743) or NODE_19_length_43065_cov_17.716316_17293_17973
Subsystem: molybdenum cofactor biosynthesis

1. ATP phosphohydrolase (protein-secreting), EC 7.6.2.2, 3.6.3.44
   H2O + ATP → H+ + ADP + Phosphate  (cytosol)
   Genes: ((NODE_10_length_88145_cov_15.528648_40972_39170 or NODE_10_length_88145_cov_15.528648_38909_37389 or NODE_10_length_88145_cov_15.528648_6199_4745 or NODE_10_length_88145_cov_15.528648_29299_29991 or NODE_12_length_66642_cov_15.469842_37907_37032 or NODE_16_length_57780_cov_17.549400_41435_42181 or NODE_1_length_149582_cov_16.118143_43118_43858 or NODE_23_length_30462_cov_14.900444_26332_25616 or NODE_4_length_115704_cov_15.008121_106927_106004 or NODE_4_length_115704_cov_15.008121_17070_17837 or NODE_4_length_115704_cov_15.008121_15859_16662 or NODE_5_length_114693_cov_14.935855_68572_70155 or NODE_5_length_114693_cov_14.935855_62686_60968 or NODE_7_length_93220_cov_16.225363_75551_74049 or NODE_8_length_92027_cov_14.737673_61992_60541 or NODE_8_length_92027_cov_14.737673_30570_29593) and NODE_14_length_62154_cov_15.317010_8221_9027 and NODE_15_length_57909_cov_14.628095_32020_34887 and NODE_4_length_115704_cov_15.008121_56774_58327 and NODE_4_length_115704_cov_15.008121_59370_60716 and NODE_5_length_114693_cov_14.935855_70425_72203 and NODE_5_length_114693_cov_14.935855_63999_62743) or NODE_19_length_43065_cov_17.716316_17293_17973
2. phosphate-transporting ATPase, EC 7.3.2.1, 3.6.3.27
   H2O [cytosol] + ATP [cytosol] + Phosphate [extracellular space] → H+ [cytosol] + ADP [cytosol] + 2 Phosphate [cytosol]
   Genes: NODE_10_length_88145_cov_15.528648_40972_39170 or NODE_10_length_88145_cov_15.528648_38909_37389 or NODE_1_length_149582_cov_16.118143_43118_43858 or NODE_23_length_30462_cov_14.900444_26332_25616 or NODE_4_length_115704_cov_15.008121_17070_17837 or NODE_4_length_115704_cov_15.008121_15859_16662 or NODE_5_length_114693_cov_14.935855_70425_72203 or NODE_5_length_114693_cov_14.935855_68572_70155 or NODE_7_length_93220_cov_16.225363_75551_74049 or NODE_8_length_92027_cov_14.737673_30570_29593 or NODE_15_length_57909_cov_14.628095_52556_53545
Subsystem: PI-ABC-TRANS

1. ATP phosphohydrolase (protein-secreting), EC 7.6.2.2, 3.6.3.44
   H2O + ATP → H+ + ADP + Phosphate  (cytosol)
   Genes: ((NODE_10_length_88145_cov_15.528648_40972_39170 or NODE_10_length_88145_cov_15.528648_38909_37389 or NODE_10_length_88145_cov_15.528648_6199_4745 or NODE_10_length_88145_cov_15.528648_29299_29991 or NODE_12_length_66642_cov_15.469842_37907_37032 or NODE_16_length_57780_cov_17.549400_41435_42181 or NODE_1_length_149582_cov_16.118143_43118_43858 or NODE_23_length_30462_cov_14.900444_26332_25616 or NODE_4_length_115704_cov_15.008121_106927_106004 or NODE_4_length_115704_cov_15.008121_17070_17837 or NODE_4_length_115704_cov_15.008121_15859_16662 or NODE_5_length_114693_cov_14.935855_68572_70155 or NODE_5_length_114693_cov_14.935855_62686_60968 or NODE_7_length_93220_cov_16.225363_75551_74049 or NODE_8_length_92027_cov_14.737673_61992_60541 or NODE_8_length_92027_cov_14.737673_30570_29593) and NODE_14_length_62154_cov_15.317010_8221_9027 and NODE_15_length_57909_cov_14.628095_32020_34887 and NODE_4_length_115704_cov_15.008121_56774_58327 and NODE_4_length_115704_cov_15.008121_59370_60716 and NODE_5_length_114693_cov_14.935855_70425_72203 and NODE_5_length_114693_cov_14.935855_63999_62743) or NODE_19_length_43065_cov_17.716316_17293_17973
Subsystem: NA-F0F1ATPSYN

1. L-glutamate:NAD+ oxidoreductase (transaminating), EC 1.4.1.14
   NAD + 2 L-Glutamate ⇌ H+ + NADH + 2-Oxoglutarate + L-Glutamine  (cytosol)
   Genes: NODE_8_length_92027_cov_14.737673_17218_18474
Subsystem: L-glutamate biosynthesis IV

1. NAD+ phosphohydrolase, EC 3.6.1.23, 3.6.1.9, 3.6.1.19
   H2O + NAD → 2 H+ + AMP + Nicotinamide ribonucleotide  (cytosol)
   Genes: NODE_8_length_92027_cov_14.737673_72938_72159
2. Deamino-NAD+ nucleotidohydrolase, EC 3.6.1.23, 3.6.1.9, 3.6.1.19
   H2O + Deamido-NAD → 2 H+ + AMP + Nicotinate ribonucleotide  (cytosol)
   Genes: NODE_8_length_92027_cov_14.737673_72938_72159
Subsystem: NAD salvage pathway III (to nicotinamide riboside)

1. NAD+ phosphohydrolase, EC 3.6.1.23, 3.6.1.9, 3.6.1.19
   H2O + NAD → 2 H+ + AMP + Nicotinamide ribonucleotide  (cytosol)
   Genes: NODE_8_length_92027_cov_14.737673_72938_72159
2. Deamino-NAD+ nucleotidohydrolase, EC 3.6.1.23, 3.6.1.9, 3.6.1.19
   H2O + Deamido-NAD → 2 H+ + AMP + Nicotinate ribonucleotide  (cytosol)
   Genes: NODE_8_length_92027_cov_14.737673_72938_72159
Subsystem: NAD salvage pathway II (PNC IV cycle)

1. ATP:NADH 2'-phosphotransferase, EC 2.7.1.86, 2.7.1.96
   ATP + NADH → H+ + ADP + NADPH  (cytosol)
   Genes: NODE_27_length_19910_cov_14.567085_3140_2253
2. NADH:ubiquinone oxidoreductase, EC 7.1.1.2, 1.6.5.3
   H+ + NADH + Q → NAD + QH2  (cytosol)
   Genes: NODE_11_length_80567_cov_14.797304_21227_23224 and (NODE_11_length_80567_cov_14.797304_26515_28128 or NODE_13_length_66189_cov_14.588532_6347_7387) and NODE_11_length_80567_cov_14.797304_25019_26377 and NODE_8_length_92027_cov_14.737673_18702_20471
Subsystem: mitochondrial NADPH production (yeast)

1. Formate:NADP+ oxidoreductase, EC 1.17.1.10
   NADP + Formate → CO2 + NADPH  (cytosol)
   Genes: NODE_11_length_80567_cov_14.797304_18323_20464 and NODE_8_length_92027_cov_14.737673_17026_18657
Subsystem: carbon tetrachloride degradation II

1. polyphosphate kinase, EC 2.7.4.1
   ATP + PPi ⇌ ADP + Triphosphate  (cytosol)
   Genes: NODE_8_length_92027_cov_14.737673_41629_43629
2. polyphosphate kinase, EC 2.7.4.1
   ATP + Phosphate → ADP + PPi  (cytosol)
   Genes: NODE_8_length_92027_cov_14.737673_41629_43629
Subsystem: polyphosphate metabolism

1. ATP:riboflavin 5'-phosphotransferase, EC 2.7.1.26
   Riboflavin + ATP → H+ + ADP + FMN  (cytosol)
2. ATP:FMN adenylyltransferase, EC 2.7.7.2
   ATP + FMN ⇌ PPi + FAD  (cytosol)
Subsystem: flavin biosynthesis IV (mammalian)

1. ATP:L-methionine S-adenosyltransferase, EC 2.5.1.6, 2.4.2.13
   H2O + ATP + L-Methionine → H+ + Phosphate + PPi + S-Adenosyl-L-methionine  (cytosol)
   Genes: NODE_29_length_18930_cov_15.998727_5562_4324
2. ATP:L-selenomethione S-adenosyltransferase, EC 2.5.1.6, 2.4.2.13
   H2O + ATP + Selenomethionine → H+ + Phosphate + PPi + Se-Adenosylselenomethionine  (cytosol)
   Genes: NODE_29_length_18930_cov_15.998727_5562_4324
Subsystem: ethylene biosynthesis I (plants)

1. ATP:L-methionine S-adenosyltransferase, EC 2.5.1.6, 2.4.2.13
   H2O + ATP + L-Methionine → H+ + Phosphate + PPi + S-Adenosyl-L-methionine  (cytosol)
   Genes: NODE_29_length_18930_cov_15.998727_5562_4324
2. ATP:L-selenomethione S-adenosyltransferase, EC 2.5.1.6, 2.4.2.13
   H2O + ATP + Selenomethionine → H+ + Phosphate + PPi + Se-Adenosylselenomethionine  (cytosol)
   Genes: NODE_29_length_18930_cov_15.998727_5562_4324
Subsystem: 2'-deoxymugineic acid phytosiderophore biosynthesis

1. ATP:L-methionine S-adenosyltransferase, EC 2.5.1.6, 2.4.2.13
   H2O + ATP + L-Methionine → H+ + Phosphate + PPi + S-Adenosyl-L-methionine  (cytosol)
   Genes: NODE_29_length_18930_cov_15.998727_5562_4324
2. ATP:L-selenomethione S-adenosyltransferase, EC 2.5.1.6, 2.4.2.13
   H2O + ATP + Selenomethionine → H+ + Phosphate + PPi + Se-Adenosylselenomethionine  (cytosol)
   Genes: NODE_29_length_18930_cov_15.998727_5562_4324
Subsystem: S-adenosyl-L-methionine biosynthesis

1. (S)-malate:NAD+ oxidoreductase (decarboxylating), EC 1.1.1.38
   NAD + L-Malate → CO2 + Pyruvate + NADH  (cytosol)
   Genes: NODE_5_length_114693_cov_14.935855_103693_104799
2. oxaloacetate carboxy-lyase (pyruvate-forming), EC 4.1.1.112, 4.1.1.3, 7.2.4.2
   H+ + Oxaloacetate → CO2 + Pyruvate  (cytosol)
   Genes: NODE_3_length_125687_cov_15.087445_94361_96151 or NODE_3_length_125687_cov_15.087445_94352_95677 or NODE_5_length_114693_cov_14.935855_103699_104799
Subsystem: L-carnitine degradation III

1. (S)-malate:NAD+ oxidoreductase (decarboxylating), EC 1.1.1.38
   NAD + L-Malate → CO2 + Pyruvate + NADH  (cytosol)
   Genes: NODE_5_length_114693_cov_14.935855_103693_104799
2. oxaloacetate carboxy-lyase (pyruvate-forming), EC 4.1.1.112, 4.1.1.3, 7.2.4.2
   H+ + Oxaloacetate → CO2 + Pyruvate  (cytosol)
   Genes: NODE_3_length_125687_cov_15.087445_94361_96151 or NODE_3_length_125687_cov_15.087445_94352_95677 or NODE_5_length_114693_cov_14.935855_103699_104799
Subsystem: L-malate degradation II

1. (S)-Malate:NADP+ oxidoreductase(oxaloacetate-decarboxylating), EC 1.1.1.40
   NADP + L-Malate → CO2 + Pyruvate + NADPH  (cytosol)
   Genes: NODE_5_length_114693_cov_14.935855_103699_104799
2. oxaloacetate carboxy-lyase (pyruvate-forming), EC 4.1.1.112, 4.1.1.3, 7.2.4.2
   H+ + Oxaloacetate → CO2 + Pyruvate  (cytosol)
   Genes: NODE_3_length_125687_cov_15.087445_94361_96151 or NODE_3_length_125687_cov_15.087445_94352_95677 or NODE_5_length_114693_cov_14.935855_103699_104799
Subsystem: C4 photosynthetic carbon assimilation cycle, NADP-ME type

1. acetyl-CoA:phosphate acetyltransferase, EC 2.3.1.8
   Phosphate + Acetyl-CoA ⇌ CoA + Acetylphosphate  (cytosol)
   Genes: NODE_27_length_19910_cov_14.567085_9303_8329
2. ATP:acetate phosphotransferase, EC 2.7.2.15, 2.7.2.1
   ATP + Acetate ⇌ ADP + Acetylphosphate  (cytosol)
   Genes: NODE_27_length_19910_cov_14.567085_7084_8283 or NODE_8_length_92027_cov_14.737673_8949_7750
Subsystem: methanogenesis from acetate

1. acetyl-CoA:phosphate acetyltransferase, EC 2.3.1.8
   Phosphate + Acetyl-CoA ⇌ CoA + Acetylphosphate  (cytosol)
   Genes: NODE_27_length_19910_cov_14.567085_9303_8329
2. ATP:acetate phosphotransferase, EC 2.7.2.15, 2.7.2.1
   ATP + Acetate ⇌ ADP + Acetylphosphate  (cytosol)
   Genes: NODE_27_length_19910_cov_14.567085_7084_8283 or NODE_8_length_92027_cov_14.737673_8949_7750
Subsystem: L-lysine fermentation to acetate and butanoate

1. acetyl-CoA:phosphate acetyltransferase, EC 2.3.1.8
   Phosphate + Acetyl-CoA ⇌ CoA + Acetylphosphate  (cytosol)
   Genes: NODE_27_length_19910_cov_14.567085_9303_8329
2. ATP:acetate phosphotransferase, EC 2.7.2.15, 2.7.2.1
   ATP + Acetate ⇌ ADP + Acetylphosphate  (cytosol)
   Genes: NODE_27_length_19910_cov_14.567085_7084_8283 or NODE_8_length_92027_cov_14.737673_8949_7750
Subsystem: acetate and ATP formation from acetyl-CoA I

1. acetyl-CoA:phosphate acetyltransferase, EC 2.3.1.8
   Phosphate + Acetyl-CoA ⇌ CoA + Acetylphosphate  (cytosol)
   Genes: NODE_27_length_19910_cov_14.567085_9303_8329
2. acetyl-phosphate:sulfite S-acetyltransferase (acyl-phosphate hydrolysing, 2-oxoethyl-forming), EC 2.3.3.15, 4.4.1.12
   Phosphate + Sulfoacetaldehyde → Acetylphosphate + Sulfite  (cytosol)
   Genes: NODE_6_length_107690_cov_14.744919_83811_82117
Subsystem: sulfoacetaldehyde degradation I

1. acetyl-CoA:phosphate acetyltransferase, EC 2.3.1.8
   Phosphate + Acetyl-CoA ⇌ CoA + Acetylphosphate  (cytosol)
   Genes: NODE_27_length_19910_cov_14.567085_9303_8329
2. ATP:acetate phosphotransferase, EC 2.7.2.15, 2.7.2.1
   ATP + Acetate ⇌ ADP + Acetylphosphate  (cytosol)
   Genes: NODE_27_length_19910_cov_14.567085_7084_8283 or NODE_8_length_92027_cov_14.737673_8949_7750
Subsystem: pyruvate fermentation to acetate II

1. acetyl-CoA:phosphate acetyltransferase, EC 2.3.1.8
   Phosphate + Acetyl-CoA ⇌ CoA + Acetylphosphate  (cytosol)
   Genes: NODE_27_length_19910_cov_14.567085_9303_8329
2. acetyl-phosphate:sulfite S-acetyltransferase (acyl-phosphate hydrolysing, 2-oxoethyl-forming), EC 2.3.3.15, 4.4.1.12
   Phosphate + Sulfoacetaldehyde → Acetylphosphate + Sulfite  (cytosol)
   Genes: NODE_6_length_107690_cov_14.744919_83811_82117
Subsystem: sulfolactate degradation II

1. L-Glutamate:NAD+ oxidoreductase (deaminating), EC 1.4.1.4
   H2O + NAD + L-Glutamate ⇌ H+ + NADH + 2-Oxoglutarate + NH3  (cytosol)
   Genes: NODE_15_length_57909_cov_14.628095_37023_35707 and NODE_8_length_92027_cov_14.737673_17218_18474
Subsystem: L-alanine degradation II (to D-lactate)

1. L-Glutamate:NAD+ oxidoreductase (deaminating), EC 1.4.1.4
   H2O + NAD + L-Glutamate ⇌ H+ + NADH + 2-Oxoglutarate + NH3  (cytosol)
   Genes: NODE_15_length_57909_cov_14.628095_37023_35707 and NODE_8_length_92027_cov_14.737673_17218_18474
Subsystem: L-glutamate degradation I

1. L-Glutamate:NAD+ oxidoreductase (deaminating), EC 1.4.1.4
   H2O + NAD + L-Glutamate ⇌ H+ + NADH + 2-Oxoglutarate + NH3  (cytosol)
   Genes: NODE_15_length_57909_cov_14.628095_37023_35707 and NODE_8_length_92027_cov_14.737673_17218_18474
2. L-Glutamate:NADP+ oxidoreductase (deaminating), EC 1.4.1.4
   H2O + L-Glutamate + NADP ⇌ H+ + 2-Oxoglutarate + NADPH + NH3  (cytosol)
   Genes: NODE_15_length_57909_cov_14.628095_37023_35707 and NODE_8_length_92027_cov_14.737673_17218_18474
Subsystem: L-glutamate biosynthesis II

1. L-Glutamate:NAD+ oxidoreductase (deaminating), EC 1.4.1.4
   H2O + NAD + L-Glutamate ⇌ H+ + NADH + 2-Oxoglutarate + NH3  (cytosol)
   Genes: NODE_15_length_57909_cov_14.628095_37023_35707 and NODE_8_length_92027_cov_14.737673_17218_18474
2. L-Glutamate:NADP+ oxidoreductase (deaminating), EC 1.4.1.4
   H2O + L-Glutamate + NADP ⇌ H+ + 2-Oxoglutarate + NADPH + NH3  (cytosol)
   Genes: NODE_15_length_57909_cov_14.628095_37023_35707 and NODE_8_length_92027_cov_14.737673_17218_18474
Subsystem: L-glutamate biosynthesis III

1. L-Glutamate:NAD+ oxidoreductase (deaminating), EC 1.4.1.4
   H2O + NAD + L-Glutamate ⇌ H+ + NADH + 2-Oxoglutarate + NH3  (cytosol)
   Genes: NODE_15_length_57909_cov_14.628095_37023_35707 and NODE_8_length_92027_cov_14.737673_17218_18474
Subsystem: 4-aminobutanoate degradation V

1. L-Glutamate:NAD+ oxidoreductase (deaminating), EC 1.4.1.4
   H2O + NAD + L-Glutamate ⇌ H+ + NADH + 2-Oxoglutarate + NH3  (cytosol)
   Genes: NODE_15_length_57909_cov_14.628095_37023_35707 and NODE_8_length_92027_cov_14.737673_17218_18474
2. L-Glutamate:NADP+ oxidoreductase (deaminating), EC 1.4.1.4
   H2O + L-Glutamate + NADP ⇌ H+ + 2-Oxoglutarate + NADPH + NH3  (cytosol)
   Genes: NODE_15_length_57909_cov_14.628095_37023_35707 and NODE_8_length_92027_cov_14.737673_17218_18474
Subsystem: L-glutamate degradation X

1. L-Glutamate:NAD+ oxidoreductase (deaminating), EC 1.4.1.4
   H2O + NAD + L-Glutamate ⇌ H+ + NADH + 2-Oxoglutarate + NH3  (cytosol)
   Genes: NODE_15_length_57909_cov_14.628095_37023_35707 and NODE_8_length_92027_cov_14.737673_17218_18474
Subsystem: ethene biosynthesis IV (engineered)

1. L-Glutamine amidohydrolase, EC 6.3.5.5, 2.7.2.9
   H2O + L-Glutamine → L-Glutamate + NH3  (cytosol)
   Genes: (NODE_6_length_107690_cov_14.744919_6382_3176 and NODE_6_length_107690_cov_14.744919_7663_6455) or NODE_23_length_30462_cov_14.900444_24359_22587
Subsystem: L-glutamine degradation I

1. L-Glutamine amidohydrolase, EC 6.3.5.5, 2.7.2.9
   H2O + L-Glutamine → L-Glutamate + NH3  (cytosol)
   Genes: (NODE_6_length_107690_cov_14.744919_6382_3176 and NODE_6_length_107690_cov_14.744919_7663_6455) or NODE_23_length_30462_cov_14.900444_24359_22587
2. L-Aspartate:tRNA(Asp) ligase (AMP-forming), EC 6.1.1.12
   ATP + L-Aspartate + tRNA(Asp) ⇌ H+ + AMP + PPi + L-Aspartyl-tRNA(Asp)  (cytosol)
   Genes: NODE_4_length_115704_cov_15.008121_30669_32408
Subsystem: L-asparagine biosynthesis III (tRNA-dependent)

1. L-Glutamine amidohydrolase, EC 6.3.5.5, 2.7.2.9
   H2O + L-Glutamine → L-Glutamate + NH3  (cytosol)
   Genes: (NODE_6_length_107690_cov_14.744919_6382_3176 and NODE_6_length_107690_cov_14.744919_7663_6455) or NODE_23_length_30462_cov_14.900444_24359_22587
2. L-Glutamate:tRNA(Glu) ligase (AMP-forming), EC 6.1.1.24
   ATP + L-Glutamate + tRNA-Glu → H+ + AMP + PPi + L-Glutamyl-tRNA-Glu  (cytosol)
   Genes: NODE_1_length_149582_cov_16.118143_90837_86848 or NODE_26_length_22197_cov_14.449231_9890_11464
Subsystem: glutaminyl-tRNAgln biosynthesis via transamidation

1. oxalate:oxygen oxidoreductase, EC 1.2.3.4
   2 H+ + O2 + Oxalate → 2 CO2 + H2O2  (cytosol)
   Genes: NODE_11_length_80567_cov_14.797304_18323_20464 and NODE_4_length_115704_cov_15.008121_59388_60725
Subsystem: oxalate degradation IV

1. UTP:alpha-D-glucose-1-phosphate uridylyltransferase, EC 2.7.7.64, 2.7.7.9
   Glucose-1-phosphate + UTP ⇌ PPi + UDP-glucose  (cytosol)
   Genes: NODE_8_length_92027_cov_14.737673_6938_7654
Subsystem: UDP-alpha-D-glucose biosynthesis I

1. UTP:alpha-D-glucose-1-phosphate uridylyltransferase, EC 2.7.7.64, 2.7.7.9
   Glucose-1-phosphate + UTP ⇌ PPi + UDP-glucose  (cytosol)
   Genes: NODE_8_length_92027_cov_14.737673_6938_7654
Subsystem: type I lipoteichoic acid biosynthesis (S. aureus)

1. protoheme ferro-lyase (protoporphyrin-forming), EC 4.99.1.1
   Protoporphyrin + Fe2+ ⇌ 2 H+ + Heme  (cytosol)
   Genes: NODE_10_length_88145_cov_15.528648_42519_43490
Subsystem: heme b biosynthesis V (aerobic)

1. protoheme ferro-lyase (protoporphyrin-forming), EC 4.99.1.1
   Protoporphyrin + Fe2+ ⇌ 2 H+ + Heme  (cytosol)
   Genes: NODE_10_length_88145_cov_15.528648_42519_43490
Subsystem: heme b biosynthesis I (aerobic)

1. protoheme ferro-lyase (protoporphyrin-forming), EC 4.99.1.1
   Protoporphyrin + Fe2+ ⇌ 2 H+ + Heme  (cytosol)
   Genes: NODE_10_length_88145_cov_15.528648_42519_43490
Subsystem: heme b biosynthesis II (oxygen-independent)

1. ATP:acetate phosphotransferase, EC 2.7.2.15, 2.7.2.1
   ATP + Acetate ⇌ ADP + Acetylphosphate  (cytosol)
   Genes: NODE_27_length_19910_cov_14.567085_7084_8283 or NODE_8_length_92027_cov_14.737673_8949_7750
2. 5,10-Methenyltetrahydrofolate 5-hydrolase(decyclizing), EC 3.5.4.9
   H2O + 5-10-Methenyltetrahydrofolate ⇌ H+ + 10-Formyltetrahydrofolate  (cytosol)
   Genes: NODE_2_length_128759_cov_15.094683_68011_68853
Subsystem: purine nucleobases degradation I (anaerobic)